Pathway: Metabolic pathways - Achromobacter xylosoxidans NH44784-1996 (part 3 of 9)
KEGG pathway axo01100
Organism: Achromobacter xylosoxidans NH44784-1996 (Prokaryotes > Bacteria > Betaproteobacteria > Achromobacter)
Derived from the reference map by orthology, which does not show that the pathway is active here.

Shikimate pathway, phosphoenolpyruvate + erythrose-4P => chorismate (module M00022, complete in this genome):
Step 3: 3-Dehydroquinate <=> 3-Dehydroshikimate. 3-Dehydroquinate <=> 3-Dehydroshikimate + H2O (R03084, EC 4.2.1.10). Catalysed by 3-dehydroquinate dehydratase II: NH44784_015491.
Step 4: 3-Dehydroshikimate <=> Shikimate. Shikimate + NADP+ <=> 3-Dehydroshikimate + NADPH + H+ (R02413, EC 1.1.1.25). Catalysed by shikimate dehydrogenase: NH44784_015601.
Step 5: Shikimate <=> Shikimate 3-phosphate. ATP + Shikimate <=> ADP + Shikimate 3-phosphate (R02412, EC 2.7.1.71). Catalysed by shikimate kinase: NH44784_023271.
Step 6: Shikimate 3-phosphate <=> 5-O-(1-Carboxyvinyl)-3-phosphoshikimate. Phosphoenolpyruvate + Shikimate 3-phosphate <=> Orthophosphate + 5-O-(1-Carboxyvinyl)-3-phosphoshikimate (R03460, EC 2.5.1.19). Catalysed by 3-phosphoshikimate 1-carboxyvinyltransferase: NH44784_003691.
Step 7: 5-O-(1-Carboxyvinyl)-3-phosphoshikimate <=> Chorismate. 5-O-(1-Carboxyvinyl)-3-phosphoshikimate <=> Chorismate + Orthophosphate (R01714, EC 4.2.3.5). Catalysed by chorismate synthase: NH44784_038361.

NAD biosynthesis, aspartate => quinolinate => NAD (module M00115, complete in this genome):
Step 1: L-Aspartate <=> Iminoaspartate. L-Aspartate + Oxygen <=> Iminoaspartate + Hydrogen peroxide (R00481, EC 1.4.3.16). Catalysed by L-aspartate oxidase: NH44784_019321. Alternatively: L-Aspartate + NAD+ <=> Iminoaspartate + NADH + H+ (R07410, EC 1.4.1.21). Catalysed by aspartate dehydrogenase: NH44784_057651. Alternatively: L-Aspartate + NADP+ <=> Iminoaspartate + NADPH + H+ (R07407, EC 1.4.1.21). Catalysed by aspartate dehydrogenase: NH44784_057651.
Step 2: Iminoaspartate <=> Quinolinate. Quinolinate + 2 H2O + Orthophosphate <=> Iminoaspartate + Glycerone phosphate (R04292, EC 2.5.1.72). Catalysed by quinolinate synthase: NH44784_019311.
Step 3: Quinolinate <=> Nicotinate D-ribonucleotide. Nicotinate D-ribonucleotide + Diphosphate + CO2 <=> Quinolinate + 5-Phospho-alpha-D-ribose 1-diphosphate (R03348, EC 2.4.2.19). Catalysed by nicotinate-nucleotide pyrophosphorylase (carboxylating): NH44784_014371.
Step 4: Nicotinate D-ribonucleotide <=> Deamino-NAD+. ATP + Nicotinate D-ribonucleotide <=> Diphosphate + Deamino-NAD+ (R03005, EC 2.7.7.18). Catalysed by nicotinate-nucleotide adenylyltransferase: NH44784_036891.
Step 5: Deamino-NAD+ <=> NAD+. ATP + Deamino-NAD+ + L-Glutamine + H2O <=> AMP + Diphosphate + NAD+ + L-Glutamate (R00257, EC 6.3.5.1). Catalysed by NAD+ synthase (glutamine-hydrolysing): NH44784_041881.

UDP-MurNAc biosynthesis, Fru-6P => UDP-MurNAc (module M00995, complete in this genome):
Step 1: D-Fructose 6-phosphate <=> D-Glucosamine 6-phosphate. L-Glutamine + D-Fructose 6-phosphate <=> L-Glutamate + D-Glucosamine 6-phosphate (R00768, EC 2.6.1.16). Catalysed by glutamine---fructose-6-phosphate transaminase (isomerizing): NH44784_019551.
Step 2: D-Glucosamine 6-phosphate <=> alpha-D-Glucosamine 1-phosphate. alpha-D-Glucosamine 1-phosphate <=> D-Glucosamine 6-phosphate (R02060, EC 5.4.2.10). Catalysed by phosphoglucosamine mutase: NH44784_035741.
Step 3: alpha-D-Glucosamine 1-phosphate <=> N-Acetyl-alpha-D-glucosamine 1-phosphate. Acetyl-CoA + alpha-D-Glucosamine 1-phosphate <=> CoA + N-Acetyl-alpha-D-glucosamine 1-phosphate (R05332, EC 2.3.1.157). Catalysed by bifunctional UDP-N-acetylglucosamine pyrophosphorylase / glucosamine-1-phosphate N-acetyltransferase: NH44784_019601.
Step 4: N-Acetyl-alpha-D-glucosamine 1-phosphate <=> UDP-N-acetyl-alpha-D-glucosamine. UTP + N-Acetyl-alpha-D-glucosamine 1-phosphate <=> Diphosphate + UDP-N-acetyl-alpha-D-glucosamine (R00416, EC 2.7.7.23). Catalysed by bifunctional UDP-N-acetylglucosamine pyrophosphorylase / glucosamine-1-phosphate N-acetyltransferase: NH44784_019601.
Step 5: UDP-N-acetyl-alpha-D-glucosamine <=> UDP-N-acetyl-3-(1-carboxyvinyl)-D-glucosamine. Phosphoenolpyruvate + UDP-N-acetyl-alpha-D-glucosamine <=> UDP-N-acetyl-3-(1-carboxyvinyl)-D-glucosamine + Orthophosphate (R00660, EC 2.5.1.7). Catalysed by UDP-N-acetylglucosamine 1-carboxyvinyltransferase: NH44784_020041, NH44784_053531.
Step 6: UDP-N-acetyl-3-(1-carboxyvinyl)-D-glucosamine <=> UDP-N-acetylmuramate. UDP-N-acetylmuramate + NAD+ <=> UDP-N-acetyl-3-(1-carboxyvinyl)-D-glucosamine + NADH + H+ (R03191, EC 1.3.1.98). Catalysed by UDP-N-acetylmuramate dehydrogenase: NH44784_008321. Alternatively: UDP-N-acetylmuramate + NADP+ <=> UDP-N-acetyl-3-(1-carboxyvinyl)-D-glucosamine + NADPH + H+ (R03192, EC 1.3.1.98). Catalysed by UDP-N-acetylmuramate dehydrogenase: NH44784_008321.

Tryptophan biosynthesis, chorismate => tryptophan (module M00023, complete in this genome):
Step 1: Chorismate <=> Anthranilate. Chorismate + Ammonia <=> Anthranilate + Pyruvate + H2O (R00985, EC 4.1.3.27). Catalysed by anthranilate synthase component I: NH44784_018251; anthranilate synthase component II: NH44784_018261. Alternatively: Chorismate + L-Glutamine <=> Anthranilate + Pyruvate + L-Glutamate (R00986, EC 4.1.3.27). Catalysed by anthranilate synthase component I: NH44784_018251; anthranilate synthase component II: NH44784_018261.
Step 2: Anthranilate <=> N-(5-Phospho-D-ribosyl)anthranilate. N-(5-Phospho-D-ribosyl)anthranilate + Diphosphate <=> Anthranilate + 5-Phospho-alpha-D-ribose 1-diphosphate (R01073, EC 2.4.2.18). Catalysed by anthranilate phosphoribosyltransferase: NH44784_018271.
Step 3: N-(5-Phospho-D-ribosyl)anthranilate <=> 1-(2-Carboxyphenylamino)-1-deoxy-D-ribulose 5-phosphate (R03509, EC 5.3.1.24). Catalysed by phosphoribosylanthranilate isomerase: NH44784_038541.
Step 4: 1-(2-Carboxyphenylamino)-1-deoxy-D-ribulose 5-phosphate <=> Indoleglycerol phosphate. 1-(2-Carboxyphenylamino)-1-deoxy-D-ribulose 5-phosphate <=> Indoleglycerol phosphate + CO2 + H2O (R03508, EC 4.1.1.48). Catalysed by indole-3-glycerol phosphate synthase: NH44784_018281.
Step 5: Indoleglycerol phosphate <=> L-Tryptophan. L-Serine + Indoleglycerol phosphate <=> L-Tryptophan + D-Glyceraldehyde 3-phosphate + H2O (R02722, EC 4.2.1.20). Catalysed by tryptophan synthase alpha chain: NH44784_005441, NH44784_054021; tryptophan synthase beta chain: NH44784_005451, NH44784_054031.

Ornithine biosynthesis, glutamate => ornithine (module M00028, complete in this genome):
Step 1: L-Glutamate <=> N-Acetyl-L-glutamate. Acetyl-CoA + L-Glutamate <=> CoA + N-Acetyl-L-glutamate (R00259, EC 2.3.1.1). Catalysed by glutamate N-acetyltransferase / amino-acid N-acetyltransferase: NH44784_016081; amino-acid N-acetyltransferase: NH44784_000861.
Step 2: N-Acetyl-L-glutamate <=> N-Acetyl-L-glutamate 5-phosphate. ATP + N-Acetyl-L-glutamate <=> ADP + N-Acetyl-L-glutamate 5-phosphate (R02649, EC 2.7.2.8). Catalysed by acetylglutamate kinase: NH44784_025131.
Step 3: N-Acetyl-L-glutamate 5-phosphate <=> N-Acetyl-L-glutamate 5-semialdehyde. N-Acetyl-L-glutamate 5-semialdehyde + Orthophosphate + NADP+ <=> N-Acetyl-L-glutamate 5-phosphate + NADPH + H+ (R03443, EC 1.2.1.38). Catalysed by N-acetyl-gamma-glutamyl-phosphate reductase: NH44784_015091, NH44784_048581.
Step 4: N-Acetyl-L-glutamate 5-semialdehyde <=> N-Acetylornithine. N-Acetylornithine + 2-Oxoglutarate <=> N-Acetyl-L-glutamate 5-semialdehyde + L-Glutamate (R02283, EC 2.6.1.11). Catalysed by acetylornithine/N-succinyldiaminopimelate aminotransferase: NH44784_001091, NH44784_021211.
Step 5: N-Acetylornithine <=> L-Ornithine. N-Acetylornithine + H2O <=> Acetate + L-Ornithine (R00669, EC 3.5.1.16). Catalysed by acetylornithine deacetylase: NH44784_005471, NH44784_031191, NH44784_054001, NH44784_059941. Alternatively: N-Acetylornithine + L-Glutamate <=> L-Ornithine + N-Acetyl-L-glutamate (R02282, EC 2.3.1.35). Catalysed by glutamate N-acetyltransferase / amino-acid N-acetyltransferase: NH44784_016081.

Glyoxylate cycle (module M00012, complete in this genome):
Step 1: Acetyl-CoA + Oxaloacetate <=> Citrate. Reaction R00351 (NH44784_004451, NH44784_026421, NH44784_028351, NH44784_051101, NH44784_004541), as in step 1 of module M00009.
Step 2: Citrate <=> cis-Aconitate. Reaction R01325 (NH44784_032441, NH44784_060381, NH44784_036531), as in step 2 of module M00009.
Step 3: cis-Aconitate <=> Isocitrate. Reaction R01900 (NH44784_032441, NH44784_060381, NH44784_036531), as in step 2 of module M00009.
Step 4: Isocitrate <=> Glyoxylate. Isocitrate <=> Succinate + Glyoxylate (R00479, EC 4.1.3.1). Catalysed by isocitrate/methylisocitrate lyase: NH44784_063551.
Step 5: Acetyl-CoA + Glyoxylate <=> (S)-Malate. (S)-Malate + CoA <=> Acetyl-CoA + H2O + Glyoxylate (R00472, EC 2.3.3.9). Catalysed by malate synthase: NH44784_023451.
Step 6: (S)-Malate <=> Oxaloacetate. Reaction R00342 (NH44784_004521), as in step 10 of module M00009.

Threonine biosynthesis, aspartate => homoserine => threonine (module M00018, complete in this genome):
Step 1: L-Aspartate <=> 4-Phospho-L-aspartate. Reaction R00480 (NH44784_061661), as in step 1 of module M00016.
Step 2: 4-Phospho-L-aspartate <=> L-Aspartate 4-semialdehyde. Reaction R02291 (NH44784_038501), as in step 2 of module M00016.
Step 3: L-Aspartate 4-semialdehyde <=> L-Homoserine. L-Homoserine + NAD+ <=> L-Aspartate 4-semialdehyde + NADH + H+ (R01773, EC 1.1.1.3). Catalysed by homoserine dehydrogenase: NH44784_001981. Alternatively: L-Homoserine + NADP+ <=> L-Aspartate 4-semialdehyde + NADPH + H+ (R01775, EC 1.1.1.3). Catalysed by homoserine dehydrogenase: NH44784_001981.
Step 4: L-Homoserine <=> O-Phospho-L-homoserine. ATP + L-Homoserine <=> ADP + O-Phospho-L-homoserine (R01771, EC 2.7.1.39). Catalysed by homoserine kinase type II: NH44784_038261.
Step 5: O-Phospho-L-homoserine <=> L-Threonine. O-Phospho-L-homoserine + H2O <=> L-Threonine + Orthophosphate (R01466, EC 4.2.3.1). Catalysed by threonine synthase: NH44784_001971, NH44784_005141, NH44784_033041.

Nicotinate degradation, nicotinate => fumarate (module M00622, complete in this genome):
Step 1: Nicotinate <=> 6-Hydroxynicotinate. Nicotinate + H2O + 2 Ferricytochrome <=> 6-Hydroxynicotinate + 2 Ferrocytochrome + 2 H+ (R09473, EC 1.17.2.1). Catalysed by nicotinate dehydrogenase subunit A: NH44784_051871; nicotinate dehydrogenase subunit B: NH44784_051861, NH44784_051931.
Step 2: 6-Hydroxynicotinate <=> 2,5-Dihydroxypyridine. 6-Hydroxynicotinate + NADH + Oxygen + H+ <=> 2,5-Dihydroxypyridine + NAD+ + CO2 + H2O (R08764, EC 1.14.13.114). Catalysed by 6-hydroxynicotinate 3-monooxygenase: NH44784_051881.
Step 3: 2,5-Dihydroxypyridine <=> N-Formylmaleamic acid. 2,5-Dihydroxypyridine + Oxygen <=> N-Formylmaleamic acid (R09125, EC 1.13.11.9). Catalysed by 2,5-dihydroxypyridine 5,6-dioxygenase: NH44784_051911.
Step 4: N-Formylmaleamic acid <=> Maleamate. N-Formylmaleamic acid + H2O <=> Maleamate + Formate (R09126, EC 3.5.1.106). Catalysed by N-formylmaleamate deformylase: NH44784_051901.
Step 5: Maleamate <=> Maleic acid. Maleic acid + Ammonia <=> Maleamate + H2O (R03540, EC 3.5.1.107). Catalysed by maleamate amidohydrolase: NH44784_051921.
Step 6: Maleic acid <=> Fumarate (R01087, EC 5.2.1.1). Catalysed by maleate isomerase: NH44784_018121.

Guanine ribonucleotide biosynthesis, IMP => GDP,GTP (module M00050, complete in this genome):
Step 1: IMP <=> Xanthosine 5'-phosphate. IMP + NAD+ + H2O <=> Xanthosine 5'-phosphate + NADH + H+ (R01130, EC 1.1.1.205). Catalysed by IMP dehydrogenase: NH44784_052801.
Step 2: Xanthosine 5'-phosphate <=> GMP. ATP + Xanthosine 5'-phosphate + Ammonia <=> AMP + Diphosphate + GMP (R01230, EC 6.3.5.2). Catalysed by GMP synthase (glutamine-hydrolysing): NH44784_043451, NH44784_048111, NH44784_052791, NH44784_059261. Alternatively: ATP + Xanthosine 5'-phosphate + L-Glutamine + H2O <=> AMP + Diphosphate + GMP + L-Glutamate (R01231, EC 6.3.5.2). Catalysed by GMP synthase (glutamine-hydrolysing): NH44784_043451, NH44784_048111, NH44784_052791, NH44784_059261.
Step 3: GMP <=> GDP. ATP + GMP <=> ADP + GDP (R00332, EC 2.7.4.8). Catalysed by guanylate kinase: NH44784_045241.
Step 4: GDP <=> GTP. ATP + GDP <=> ADP + GTP (R00330, EC 2.7.4.6). Catalysed by nucleoside-diphosphate kinase: NH44784_037491.

Pyrimidine ribonucleotide biosynthesis, UMP => UDP/UTP,CDP/CTP (module M00052, complete in this genome):
Step 1: UMP <=> UDP. ATP + UMP <=> ADP + UDP (R00158, EC 2.7.4.22). Catalysed by uridylate kinase: NH44784_043241.
Step 2: UDP <=> UTP. ATP + UDP <=> ADP + UTP (R00156, EC 2.7.4.6). Catalysed by nucleoside-diphosphate kinase: NH44784_037491.
Step 3: UTP <=> CTP. ATP + UTP + Ammonia <=> ADP + Orthophosphate + CTP (R00571, EC 6.3.4.2). Catalysed by CTP synthase: NH44784_004701. Alternatively: ATP + UTP + L-Glutamine + H2O <=> ADP + Orthophosphate + CTP + L-Glutamate (R00573, EC 6.3.4.2). Catalysed by CTP synthase: NH44784_004701.
Step 4: CTP <=> CDP. ATP + CDP <=> ADP + CTP (R00570, EC 2.7.4.6). Catalysed by nucleoside-diphosphate kinase: NH44784_037491.

ADP-LDmanHep biosynthesis, sedoheptulose-7P => ADP-LDmanHep (module M00064, complete in this genome):
Step 1: Sedoheptulose 7-phosphate <=> D-glycero-beta-D-manno-Heptose 7-phosphate (R05645, EC 5.3.1.28). Catalysed by D-sedoheptulose 7-phosphate isomerase: NH44784_025171.
Step 2: D-glycero-beta-D-manno-Heptose 7-phosphate <=> D-glycero-beta-D-manno-Heptose 1,7-bisphosphate. ATP + D-glycero-beta-D-manno-Heptose 7-phosphate <=> ADP + D-glycero-beta-D-manno-Heptose 1,7-bisphosphate (R05646, EC 2.7.1.167). Catalysed by D-glycero-beta-D-manno-heptose-7-phosphate kinase: NH44784_003631.
Step 3: D-glycero-beta-D-manno-Heptose 1,7-bisphosphate <=> D-glycero-beta-D-manno-Heptose 1-phosphate. D-glycero-beta-D-manno-Heptose 1,7-bisphosphate + H2O <=> D-glycero-beta-D-manno-Heptose 1-phosphate + Orthophosphate (R05647, EC 3.1.3.82). Catalysed by D-glycero-D-manno-heptose 1,7-bisphosphate phosphatase: NH44784_012641, NH44784_059551.
Step 4: D-glycero-beta-D-manno-Heptose 1-phosphate <=> ADP-D-glycero-beta-D-manno-heptose. ATP + D-glycero-beta-D-manno-Heptose 1-phosphate <=> Diphosphate + ADP-D-glycero-beta-D-manno-heptose (R05644, EC 2.7.7.70). Catalysed by D-glycero-beta-D-manno-heptose 1-phosphate adenylyltransferase: NH44784_016821.
Step 5: ADP-D-glycero-beta-D-manno-heptose <=> ADP-L-glycero-beta-D-manno-heptose (R05176, EC 5.1.3.20). Catalysed by ADP-L-glycero-D-manno-heptose 6-epimerase: NH44784_003621.

Tyrosine degradation, tyrosine => homogentisate (module M00044, complete in this genome):
Step 1: L-Tyrosine <=> 3-(4-Hydroxyphenyl)pyruvate. L-Tyrosine + 2-Oxoglutarate <=> 3-(4-Hydroxyphenyl)pyruvate + L-Glutamate (R00734, EC 2.6.1.1, 2.6.1.57, 2.6.1.9). Catalysed by aspartate aminotransferase: NH44784_015681, NH44784_031161, NH44784_048761, NH44784_050391; histidinol-phosphate aminotransferase: NH44784_003711, NH44784_020071, NH44784_037571; aromatic-amino-acid transaminase: NH44784_054831.
Step 2: 3-(4-Hydroxyphenyl)pyruvate <=> Homogentisate. 3-(4-Hydroxyphenyl)pyruvate + Oxygen <=> Homogentisate + CO2 (R02521, EC 1.13.11.27). Catalysed by 4-hydroxyphenylpyruvate dioxygenase: NH44784_013591.
Step 3: Homogentisate <=> 4-Maleylacetoacetate. Homogentisate + Oxygen <=> 4-Maleylacetoacetate (R02519, EC 1.13.11.5). Catalysed by homogentisate 1,2-dioxygenase: NH44784_029741.
Step 4: 4-Maleylacetoacetate <=> 4-Fumarylacetoacetate (R03181, EC 5.2.1.2). Catalysed by maleylacetoacetate isomerase: NH44784_003111, NH44784_016381, NH44784_028451.
Step 5: 4-Fumarylacetoacetate <=> Acetoacetate + Fumarate. Acetoacetate + Fumarate <=> 4-Fumarylacetoacetate + H2O (R01364, EC 3.7.1.2). Catalysed by fumarylacetoacetase: NH44784_029731; fumarylacetoacetate (FAA) hydrolase: NH44784_028461.

Histidine degradation, histidine => N-formiminoglutamate => glutamate (module M00045, complete in this genome):
Step 1: L-Histidine <=> Urocanate. L-Histidine <=> Urocanate + Ammonia (R01168, EC 4.3.1.3). Catalysed by histidine ammonia-lyase: NH44784_019011, NH44784_028721.
Step 2: Urocanate <=> 4-Imidazolone-5-propanoate. 4-Imidazolone-5-propanoate <=> Urocanate + H2O (R02914, EC 4.2.1.49). Catalysed by urocanate hydratase: NH44784_019031, NH44784_028691.
Step 3: 4-Imidazolone-5-propanoate <=> N-Formimino-L-glutamate. 4-Imidazolone-5-propanoate + H2O <=> N-Formimino-L-glutamate (R02288, EC 3.5.2.7). Catalysed by imidazolonepropionase: NH44784_019001.
Step 4: N-Formimino-L-glutamate <=> N-Formyl-L-glutamate. Reaction R02286. No gene is listed for this step.
Step 5: N-Formyl-L-glutamate <=> L-Glutamate. N-Formyl-L-glutamate + H2O <=> Formate + L-Glutamate (R00525, EC 3.5.1.68). Catalysed by N-formylglutamate deformylase: NH44784_041351.
  Alternative to steps 4-5: N-Formimino-L-glutamate <=> L-Glutamate. N-Formimino-L-glutamate + H2O <=> L-Glutamate + Formamide (R02285, EC 3.5.3.8). Catalysed by formiminoglutamase: NH44784_043671.

Pantothenate biosynthesis, valine/L-aspartate => pantothenate (module M00119, complete in this genome):
Step 1: L-Valine <=> 3-Methyl-2-oxobutanoic acid. Reaction R01214 (NH44784_005661, NH44784_011201), as in step 5 of module M00019.
Step 2: 3-Methyl-2-oxobutanoic acid <=> 2-Dehydropantoate. 5,10-Methylenetetrahydrofolate + 3-Methyl-2-oxobutanoic acid + H2O <=> Tetrahydrofolate + 2-Dehydropantoate (R01226, EC 2.1.2.11). Catalysed by 3-methyl-2-oxobutanoate hydroxymethyltransferase: NH44784_019231.
Step 3: 2-Dehydropantoate <=> (R)-Pantoate. (R)-Pantoate + NADP+ <=> 2-Dehydropantoate + NADPH + H+ (R02472, EC 1.1.1.169). Catalysed by 2-dehydropantoate 2-reductase: NH44784_021521.
Step 4: New starting compound: L-Aspartate <=> beta-Alanine. L-Aspartate <=> beta-Alanine + CO2 (R00489, EC 4.1.1.11). Catalysed by aspartate 1-decarboxylase: NH44784_037321.
Step 5: (R)-Pantoate + beta-Alanine <=> Pantothenate. ATP + (R)-Pantoate + beta-Alanine <=> AMP + Diphosphate + Pantothenate (R02473, EC 6.3.2.1). Catalysed by pantoate--beta-alanine ligase: NH44784_016291.

Coenzyme A biosynthesis, pantothenate => CoA (module M00120, complete in this genome):
Step 1: Pantothenate <=> D-4'-Phosphopantothenate. ATP + Pantothenate <=> ADP + D-4'-Phosphopantothenate (R03018, EC 2.7.1.33). Catalysed by type III pantothenate kinase: NH44784_023861.
Step 2: D-4'-Phosphopantothenate <=> (R)-4'-Phosphopantothenoyl-L-cysteine. CTP + D-4'-Phosphopantothenate + L-Cysteine <=> CMP + Diphosphate + (R)-4'-Phosphopantothenoyl-L-cysteine (R04231, EC 6.3.2.5). Catalysed by phosphopantothenoylcysteine decarboxylase / phosphopantothenate---cysteine ligase: NH44784_055921.
Step 3: (R)-4'-Phosphopantothenoyl-L-cysteine <=> Pantetheine 4'-phosphate. (R)-4'-Phosphopantothenoyl-L-cysteine <=> Pantetheine 4'-phosphate + CO2 (R03269, EC 4.1.1.36). Catalysed by phosphopantothenoylcysteine decarboxylase / phosphopantothenate---cysteine ligase: NH44784_055921.
Step 4: Pantetheine 4'-phosphate <=> Dephospho-CoA. ATP + Pantetheine 4'-phosphate <=> Diphosphate + Dephospho-CoA (R03035, EC 2.7.7.3). Catalysed by pantetheine-phosphate adenylyltransferase: NH44784_030091.
Step 5: Dephospho-CoA <=> CoA. ATP + Dephospho-CoA <=> ADP + CoA (R00130, EC 2.7.1.24). Catalysed by dephospho-CoA kinase: NH44784_016251.

Biotin biosynthesis, pimeloyl-ACP/CoA => biotin (module M00123, complete in this genome):
Step 1: Pimeloyl-[acyl-carrier protein] <=> 8-Amino-7-oxononanoate. Pimeloyl-[acyl-carrier protein] + L-Alanine <=> 8-Amino-7-oxononanoate + Acyl-carrier protein + CO2 (R10124, EC 2.3.1.47). Catalysed by 8-amino-7-oxononanoate synthase: NH44784_063491.
Step 2: New starting compound: Pimeloyl-CoA <=> 8-Amino-7-oxononanoate. Pimeloyl-CoA + L-Alanine <=> 8-Amino-7-oxononanoate + CoA + CO2 (R03210, EC 2.3.1.47). Catalysed by 8-amino-7-oxononanoate synthase: NH44784_063491.
Step 3: 8-Amino-7-oxononanoate <=> 7,8-Diaminononanoate. S-Adenosyl-L-methionine + 8-Amino-7-oxononanoate <=> S-Adenosyl-4-methylthio-2-oxobutanoate + 7,8-Diaminononanoate (R03231, EC 2.6.1.62). Catalysed by adenosylmethionine---8-amino-7-oxononanoate aminotransferase: NH44784_063481.
Step 4: 7,8-Diaminononanoate <=> Dethiobiotin. ATP + 7,8-Diaminononanoate + CO2 <=> ADP + Orthophosphate + Dethiobiotin (R03182, EC 6.3.3.3). Catalysed by dethiobiotin synthetase: NH44784_063521.
Step 5: Dethiobiotin <=> Biotin. Dethiobiotin + Sulfur donor + 2 S-Adenosyl-L-methionine + 2 e- + 2 H+ <=> Biotin + 2 L-Methionine + 2 5'-Deoxyadenosine (R01078, EC 2.8.1.6). Catalysed by biotin synthase: NH44784_033851.

Galactonate degradation, De Ley-Doudoroff pathway, galactonate => glycerate-3P (module M00552, complete in this genome):
Step 1: D-Galactonate <=> 2-Dehydro-3-deoxy-D-galactonate. D-Galactonate <=> 2-Dehydro-3-deoxy-D-galactonate + H2O (R03033, EC 4.2.1.6). Catalysed by galactonate dehydratase: NH44784_027981, NH44784_028341.
Step 2: 2-Dehydro-3-deoxy-D-galactonate <=> 2-Dehydro-3-deoxy-6-phospho-D-galactonate. ATP + 2-Dehydro-3-deoxy-D-galactonate <=> ADP + 2-Dehydro-3-deoxy-6-phospho-D-galactonate (R03387, EC 2.7.1.58). Catalysed by 2-dehydro-3-deoxygalactonokinase: NH44784_028001.
Step 3: 2-Dehydro-3-deoxy-6-phospho-D-galactonate <=> D-Glyceraldehyde 3-phosphate. 2-Dehydro-3-deoxy-6-phospho-D-galactonate <=> Pyruvate + D-Glyceraldehyde 3-phosphate (R01064, EC 4.1.2.21). Catalysed by 2-dehydro-3-deoxyphosphogalactonate aldolase: NH44784_027991.
Step 4: D-Glyceraldehyde 3-phosphate <=> 3-Phospho-D-glyceroyl phosphate. Reaction R01061 (NH44784_034401), as in step 5 of module M00003.
Step 5: 3-Phospho-D-glyceroyl phosphate <=> 3-Phospho-D-glycerate. Reaction R01512 (NH44784_034411), as in step 4 of module M00003.

Molybdenum cofactor biosynthesis, GTP => molybdenum cofactor (module M00880, complete in this genome):
Step 1: GTP <=> (8S)-3',8-Cyclo-7,8-dihydroguanosine 5'-triphosphate. GTP + S-Adenosyl-L-methionine + Reduced acceptor <=> (8S)-3',8-Cyclo-7,8-dihydroguanosine 5'-triphosphate + 5'-Deoxyadenosine + L-Methionine + Acceptor (R09394, EC 4.1.99.22). Catalysed by GTP 3',8-cyclase: NH44784_033721, NH44784_049221.
Step 2: (8S)-3',8-Cyclo-7,8-dihydroguanosine 5'-triphosphate <=> Precursor Z. (8S)-3',8-Cyclo-7,8-dihydroguanosine 5'-triphosphate + H2O <=> Precursor Z + Diphosphate (R11372, EC 4.6.1.17). Catalysed by cyclic pyranopterin monophosphate synthase: NH44784_033781.
Step 3: Precursor Z <=> Molybdopterin. Precursor Z + 2 Thiocarboxy-[sulfur-carrier protein] <=> Molybdopterin + 2 Sulfur-carrier protein (R09395, EC 2.8.1.12). Catalysed by molybdopterin synthase catalytic subunit: NH44784_033761.
Step 4: Molybdopterin <=> Adenylated molybdopterin. ATP + Molybdopterin <=> Diphosphate + Adenylated molybdopterin (R09726, EC 2.7.7.75). Catalysed by molybdopterin adenylyltransferase: NH44784_033751; molybdopterin adenylyltransferase: NH44784_034601.
Step 5: Adenylated molybdopterin <=> Molybdoenzyme molybdenum cofactor. Adenylated molybdopterin + Molybdate <=> Molybdoenzyme molybdenum cofactor + AMP + H2O (R09735, EC 2.10.1.1). Catalysed by molybdopterin molybdotransferase: NH44784_033741.

Adenine ribonucleotide biosynthesis, IMP => ADP,ATP (module M00049, complete in this genome):
Step 1: IMP <=> N6-(1,2-Dicarboxyethyl)-AMP. GTP + IMP + L-Aspartate <=> GDP + Orthophosphate + N6-(1,2-Dicarboxyethyl)-AMP (R01135, EC 6.3.4.4). Catalysed by adenylosuccinate synthase: NH44784_037631.
Step 2: N6-(1,2-Dicarboxyethyl)-AMP <=> AMP. N6-(1,2-Dicarboxyethyl)-AMP <=> Fumarate + AMP (R01083, EC 4.3.2.2). Catalysed by adenylosuccinate lyase: NH44784_001751.
Step 3: AMP <=> ADP. ATP + AMP <=> 2 ADP (R00127, EC 2.7.4.3). Catalysed by adenylate kinase: NH44784_056521.
Step 4: ADP <=> ATP. ATP + NDP <=> ADP + Nucleoside triphosphate (R00331, EC 2.7.4.6). Catalysed by nucleoside-diphosphate kinase: NH44784_037491.

CMP-KDO biosynthesis, ribulose-5P => CMP-KDO (module M00063, complete in this genome):
Step 1: D-Ribulose 5-phosphate <=> D-Arabinose 5-phosphate. D-Arabinose 5-phosphate <=> D-Ribulose 5-phosphate (R01530, EC 5.3.1.13). Catalysed by arabinose-5-phosphate isomerase: NH44784_025331.
Step 2: D-Arabinose 5-phosphate <=> 3-Deoxy-D-manno-octulosonate 8-phosphate. 3-Deoxy-D-manno-octulosonate 8-phosphate + Orthophosphate <=> Phosphoenolpyruvate + D-Arabinose 5-phosphate + H2O (R03254, EC 2.5.1.55). Catalysed by 2-dehydro-3-deoxyphosphooctonate aldolase (KDO 8-P synthase): NH44784_055071.
Step 3: 3-Deoxy-D-manno-octulosonate 8-phosphate <=> 3-Deoxy-D-manno-octulosonate. 3-Deoxy-D-manno-octulosonate 8-phosphate + H2O <=> 3-Deoxy-D-manno-octulosonate + Orthophosphate (R03350, EC 3.1.3.45). Catalysed by 3-deoxy-D-manno-octulosonate 8-phosphate phosphatase (KDO 8-P phosphatase): NH44784_025321.
Step 4: 3-Deoxy-D-manno-octulosonate <=> CMP-3-deoxy-D-manno-octulosonate. CTP + 3-Deoxy-D-manno-octulosonate <=> Diphosphate + CMP-3-deoxy-D-manno-octulosonate (R03351, EC 2.7.7.38). Catalysed by 3-deoxy-manno-octulosonate cytidylyltransferase (CMP-KDO synthetase): NH44784_056511.

Pentose phosphate pathway, non-oxidative phase, fructose-6P => ribose-5P (module M00007, complete in this genome):
Step 1: D-Fructose 6-phosphate + D-Glyceraldehyde 3-phosphate <=> D-Erythrose 4-phosphate + D-Xylulose 5-phosphate (R01067, EC 2.2.1.1). Catalysed by transketolase: NH44784_034391, NH44784_060171, NH44784_060181.
Step 2: D-Erythrose 4-phosphate + D-Fructose 6-phosphate <=> Sedoheptulose 7-phosphate + D-Glyceraldehyde 3-phosphate. Sedoheptulose 7-phosphate + D-Glyceraldehyde 3-phosphate <=> D-Erythrose 4-phosphate + D-Fructose 6-phosphate (R08575, EC 2.2.1.2). Catalysed by transaldolase: NH44784_035561.
Step 3: Sedoheptulose 7-phosphate + D-Glyceraldehyde 3-phosphate <=> D-Ribose 5-phosphate + D-Xylulose 5-phosphate (R01641, EC 2.2.1.1). Catalysed by transketolase: NH44784_034391, NH44784_060171, NH44784_060181.
Step 4: D-Xylulose 5-phosphate <=> D-Ribulose 5-phosphate. D-Ribulose 5-phosphate <=> D-Xylulose 5-phosphate (R01529, EC 5.1.3.1). Catalysed by ribulose-phosphate 3-epimerase: NH44784_018231.
Step 5: D-Ribulose 5-phosphate <=> D-Ribose 5-phosphate. Reaction R01056. No gene is listed for this step.

Glycine cleavage system (module M00621, complete in this genome):
Step 1: Glycine + Lipoylprotein <=> [Protein]-S8-aminomethyldihydrolipoyllysine + CO2 (R03425, EC 1.4.4.2). Catalysed by glycine cleavage system P protein (glycine dehydrogenase): NH44784_029281.
Step 2: [Protein]-S8-aminomethyldihydrolipoyllysine + Tetrahydrofolate <=> Dihydrolipoylprotein + 5,10-Methylenetetrahydrofolate + Ammonia (R04125, EC 2.1.2.10). Catalysed by glycine cleavage system T protein (aminomethyltransferase): NH44784_029261.
Step 3: Dihydrolipoylprotein <=> Lipoylprotein. Dihydrolipoylprotein + NAD+ <=> Lipoylprotein + NADH + H+ (R03815, EC 1.8.1.4). Catalysed by dihydrolipoyl dehydrogenase: NH44784_004311, NH44784_027011, NH44784_041831, NH44784_042391, NH44784_044821.
Step 4: From the substrate of step 2: Glycine + Tetrahydrofolate <=> Ammonia + 5,10-Methylenetetrahydrofolate. Glycine + Tetrahydrofolate + NAD+ <=> 5,10-Methylenetetrahydrofolate + Ammonia + CO2 + NADH + H+ (R01221, EC 1.4.1.27). Catalysed by glycine cleavage system P protein (glycine dehydrogenase): NH44784_029281; dihydrolipoyl dehydrogenase: NH44784_004311, NH44784_027011, NH44784_041831, NH44784_042391, NH44784_044821; glycine cleavage system T protein (aminomethyltransferase): NH44784_029261; glycine cleavage system H protein: NH44784_029271.

Dissimilatory nitrate reduction, nitrate => ammonia (module M00530, complete in this genome):
Step 1: Nitrate <=> Nitrite. Nitrite + Acceptor + H2O <=> Nitrate + Reduced acceptor (R00798, EC 1.7.99.-). Catalysed by nitrate reductase / nitrite oxidoreductase, alpha subunit: NH44784_049271; nitrate reductase / nitrite oxidoreductase, beta subunit: NH44784_049261; nitrate reductase gamma subunit: NH44784_049241; nitrate reductase (cytochrome): NH44784_040731; nitrate reductase (cytochrome), electron transfer subunit: NH44784_040721. Alternatively: Nitrate + Hydroquinone <=> Nitrite + Quinone + H2O (R09497, EC 1.7.5.1). Catalysed by nitrate reductase / nitrite oxidoreductase, alpha subunit: NH44784_049271; nitrate reductase / nitrite oxidoreductase, beta subunit: NH44784_049261; nitrate reductase gamma subunit: NH44784_049241. Alternatively: 2 Ferrocytochrome + Nitrate <=> 2 Ferricytochrome + Nitrite + H2O (R03071, EC 1.9.6.1). Catalysed by nitrate reductase (cytochrome): NH44784_040731.
Step 2: Nitrite <=> Ammonia. Ammonia + 3 NAD+ + 2 H2O <=> Nitrite + 3 NADH + 3 H+ (R00787, EC 1.7.1.15). Catalysed by nitrite reductase (NADH) large subunit: NH44784_031841; nitrite reductase (NADH) small subunit: NH44784_031851.

Leucine biosynthesis, 2-oxoisovalerate => 2-oxoisocaproate (module M00432, complete in this genome):
Step 1: 3-Methyl-2-oxobutanoic acid + Acetyl-CoA <=> alpha-Isopropylmalate. alpha-Isopropylmalate + CoA <=> Acetyl-CoA + 3-Methyl-2-oxobutanoic acid + H2O (R01213, EC 2.3.3.13). Catalysed by 2-isopropylmalate synthase: NH44784_020581, NH44784_026961.
Step 2: alpha-Isopropylmalate => (2R,3S)-3-Isopropylmalate. alpha-Isopropylmalate <=> 2-Isopropylmaleate + H2O (R03968, EC 4.2.1.33). Catalysed by 3-isopropylmalate/(R)-2-methylmalate dehydratase large subunit: NH44784_024391, NH44784_038471; 3-isopropylmalate/(R)-2-methylmalate dehydratase small subunit: NH44784_024401, NH44784_038481. Then: (2R,3S)-3-Isopropylmalate <=> 2-Isopropylmaleate + H2O (R04001, EC 4.2.1.33). Catalysed by 3-isopropylmalate/(R)-2-methylmalate dehydratase large subunit: NH44784_024391, NH44784_038471; 3-isopropylmalate/(R)-2-methylmalate dehydratase small subunit: NH44784_024401, NH44784_038481.
Step 3: (2R,3S)-3-Isopropylmalate <=> 4-Methyl-2-oxopentanoate. (2R,3S)-3-Isopropylmalate + NAD+ <=> (2S)-2-Isopropyl-3-oxosuccinate + NADH + H+ (R04426, EC 1.1.1.85). Catalysed by 3-isopropylmalate dehydrogenase: NH44784_038491. Then: 4-Methyl-2-oxopentanoate + CO2 <=> (2S)-2-Isopropyl-3-oxosuccinate (R01652). Non-enzymatic.

Lipoic acid biosynthesis, plants and bacteria, octanoyl-ACP => dihydrolipoyl-E2/H (module M00881, complete in this genome):
Step 1: Octanoyl-[acp] <=> [Lipoyl-carrier protein E2]-N6-octanoyl-L-lysine. Octanoyl-[acp] + Lipoyl-carrier protein E2 <=> [Lipoyl-carrier protein E2]-N6-octanoyl-L-lysine + Acyl-carrier protein (R12427, EC 2.3.1.181). Catalysed by lipoyl(octanoyl) transferase: NH44784_023961.
Step 2: [Lipoyl-carrier protein E2]-N6-octanoyl-L-lysine <=> Enzyme N6-(dihydrolipoyl)lysine. [Lipoyl-carrier protein E2]-N6-octanoyl-L-lysine + [Fe-S] cluster scaffold protein carrying a [4Fe-4S]2+ cluster + 2 S-Adenosyl-L-methionine + 2 Reduced [2Fe-2S] ferredoxin + 8 H+ <=> Enzyme N6-(dihydrolipoyl)lysine + [Fe-S] cluster scaffold protein + 2 Hydrogen sulfide + 4 Fe2+ + 2 L-Methionine + 2 5'-Deoxyadenosine + 2 Oxidized [2Fe-2S] ferredoxin (R12423, EC 2.8.1.8). Catalysed by lipoyl synthase: NH44784_024081.
Step 3: From the substrate of step 1: Octanoyl-[acp] <=> [Glycine cleavage system H]-N6-octanoyl-L-lysine. Octanoyl-[acp] + Glycine cleavage system H <=> [Glycine cleavage system H]-N6-octanoyl-L-lysine + Acyl-carrier protein (R12428, EC 2.3.1.181). Catalysed by lipoyl(octanoyl) transferase: NH44784_023961.
Step 4: [Glycine cleavage system H]-N6-octanoyl-L-lysine <=> Dihydrolipoylprotein. [Glycine cleavage system H]-N6-octanoyl-L-lysine + [Fe-S] cluster scaffold protein carrying a [4Fe-4S]2+ cluster + 2 S-Adenosyl-L-methionine + 2 Reduced [2Fe-2S] ferredoxin + 8 H+ <=> Dihydrolipoylprotein + [Fe-S] cluster scaffold protein + 2 Hydrogen sulfide + 4 Fe2+ + 2 L-Methionine + 2 5'-Deoxyadenosine + 2 Oxidized [2Fe-2S] ferredoxin (R12424, EC 2.8.1.8). Catalysed by lipoyl synthase: NH44784_024081.

Thiamine salvage pathway, HMP/HET => TMP (module M00899, complete in this genome):
Step 1: 5-(2-Hydroxyethyl)-4-methylthiazole <=> 4-Methyl-5-(2-phosphooxyethyl)thiazole. ATP + 5-(2-Hydroxyethyl)-4-methylthiazole <=> ADP + 4-Methyl-5-(2-phosphooxyethyl)thiazole (R04448, EC 2.7.1.50). Catalysed by hydroxyethylthiazole kinase: NH44784_054361.
Step 2: New starting compound: 4-Amino-5-hydroxymethyl-2-methylpyrimidine <=> 4-Amino-2-methyl-5-(phosphooxymethyl)pyrimidine. ATP + 4-Amino-5-hydroxymethyl-2-methylpyrimidine <=> ADP + 4-Amino-2-methyl-5-(phosphooxymethyl)pyrimidine (R03471, EC 2.7.1.49). Catalysed by hydroxymethylpyrimidine/phosphomethylpyrimidine kinase: NH44784_015771, NH44784_016791.
Step 3: 4-Amino-2-methyl-5-(phosphooxymethyl)pyrimidine <=> 4-Amino-5-hydroxymethyl-2-methylpyrimidine diphosphate. ATP + 4-Amino-2-methyl-5-(phosphooxymethyl)pyrimidine <=> ADP + 4-Amino-5-hydroxymethyl-2-methylpyrimidine diphosphate (R04509, EC 2.7.4.7). Catalysed by hydroxymethylpyrimidine/phosphomethylpyrimidine kinase: NH44784_015771, NH44784_016791.
